Monobactam biosynthesis - Leptolyngbya sp. O-77
KEGG pathway let00261
Organism: Leptolyngbya sp. O-77 (Prokaryotes > Bacteria > Cyanobacteriota > Leptolyngbya)
Genes are placed on KEGG's reference pathway by orthology. The organism may not use every step.
Class: Metabolism > Biosynthesis of other secondary metabolites

[Reactions]
  L-Aspartate => 4-Phospho-L-aspartate. ATP + L-Aspartate <=> ADP + 4-Phospho-L-aspartate (R00480, EC 2.7.2.4). Catalysed by aspartate kinase: ask (O77CONTIG1_03516).
  Sulfate => Adenylyl sulfate. ATP + Sulfate <=> Diphosphate + Adenylyl sulfate (R00529, EC 2.7.7.4). Catalysed by sulfate adenylyltransferase: sat (O77CONTIG1_02234).
  Pyruvate + L-Aspartate 4-semialdehyde => (2S,4S)-4-Hydroxy-2,3,4,5-tetrahydrodipicolinate. L-Aspartate 4-semialdehyde + Pyruvate <=> (2S,4S)-4-Hydroxy-2,3,4,5-tetrahydrodipicolinate + H2O (R10147, EC 4.3.3.7). Catalysed by 4-hydroxy-tetrahydrodipicolinate synthase: dapA (O77CONTIG1_03712).
  (2S,4S)-4-Hydroxy-2,3,4,5-tetrahydrodipicolinate => 2,3,4,5-Tetrahydrodipicolinate. 2,3,4,5-Tetrahydrodipicolinate + NAD+ + H2O <=> (2S,4S)-4-Hydroxy-2,3,4,5-tetrahydrodipicolinate + NADH + H+ (R04198, EC 1.17.1.8). Catalysed by 4-hydroxy-tetrahydrodipicolinate reductase: dapB (O77CONTIG1_02114).
  (2S,4S)-4-Hydroxy-2,3,4,5-tetrahydrodipicolinate => 2,3,4,5-Tetrahydrodipicolinate. 2,3,4,5-Tetrahydrodipicolinate + NADP+ + H2O <=> (2S,4S)-4-Hydroxy-2,3,4,5-tetrahydrodipicolinate + NADPH + H+ (R04199, EC 1.17.1.8). Catalysed by 4-hydroxy-tetrahydrodipicolinate reductase: dapB.

[Other genes on the map]
  asd (O77CONTIG1_03713): Aspartate-semialdehyde dehydrogenase [K00133; EC 1.2.1.11]
